Citric Acid Cycle in Homo sapiens
Subsystem of Homo sapiens (matthiaskoenig/cy3sbml), a genome-scale metabolic model of Homo sapiens. It holds 3 reactions and 3 genes.
The model file names no subsystems; reactions are grouped by the subsystem or pathway that their identifiers have in BiGG, VMH, KEGG or MetaCyc, so a group may be only a fragment of its pathway.

- H2O + Fumarate ⇌ L-Malate in the cytosol. fumarase (EC 4.2.1.2), encoded by Fh_AT1.
- L-Malate + NAD+ ⇌ H+ + Oxaloacetate + NADH in the cytosol. malate dehydrogenase (EC 1.1.1.299, 1.1.1.37), encoded by Mdh1_AT1.
- NADP+ + Isocitrate → CO2 + 2-Oxoglutarate + NADPH in the cytosol. isocitrate dehydrogenase (NADP) (EC 1.1.1.42), encoded by Idh1_AT1.